A KEGG organism pathway
Organism: Helicobacter pylori PeCan18 (Prokaryotes > Bacteria > Campylobacterota > Helicobacter)
Genes are placed on KEGG's reference pathway by orthology. The organism may not use every step.

Reactions:
  (Z)-But-2-ene-1,2,3-tricarboxylate <=> (2S,3R)-3-Hydroxybutane-1,2,3-tricarboxylate. (2S,3R)-3-Hydroxybutane-1,2,3-tricarboxylate <=> (Z)-But-2-ene-1,2,3-tricarboxylate + H2O (R04425, EC 4.2.1.99). Catalysed by aconitate hydratase 2 / 2-methylisocitrate dehydratase: HPPC18_03855.
  Propanoyl-CoA => 2-Oxobutanoate. 2 Oxidized ferredoxin + 2-Oxobutanoate + CoA <=> 2 Reduced ferredoxin + Propanoyl-CoA + CO2 + 2 H+ (R01199, EC 1.2.7.1). Catalysed by pyruvate ferredoxin oxidoreductase alpha subunit: porA (HPPC18_05505); pyruvate ferredoxin oxidoreductase beta subunit: HPPC18_05510; pyruvate ferredoxin oxidoreductase delta subunit: porD (HPPC18_05500); pyruvate ferredoxin oxidoreductase gamma subunit: HPPC18_05495.
  Propanoyl phosphate <=> Propanoyl-CoA. Propanoyl-CoA + Orthophosphate <=> Propanoyl phosphate + CoA (R00921, EC 2.3.1.8). Catalysed by phosphate acetyltransferase: HPPC18_04445.
  Propanoate <=> Propanoyl phosphate. ATP + Propanoate <=> ADP + Propanoyl phosphate (R01353, EC 2.7.2.1). Catalysed by acetate kinase: HPPC18_04440.
  Acetyl-CoA => Malonyl-CoA. ATP + Acetyl-CoA + HCO3- <=> ADP + Orthophosphate + Malonyl-CoA (R00742, EC 6.4.1.2). Catalysed by acetyl-CoA carboxylase, biotin carboxylase subunit: HPPC18_05365; acetyl-CoA carboxylase carboxyl transferase subunit alpha: HPPC18_02670; acetyl-CoA carboxylase carboxyl transferase subunit beta: HPPC18_04675; acetyl-CoA carboxylase biotin carboxyl carrier protein: HPPC18_05360.

Compounds on the reference map, across all species:
Acetyl-CoA; Succinate; Thiamin diphosphate; Malonyl-CoA; Succinyl-CoA; beta-Alanine; Propanoyl-CoA; 2-Oxobutanoate; Glycerone phosphate; Propanoate; (S)-Lactate; 3-Oxopropanoate; (S)-Lactaldehyde; Propanal; Acrylic acid; Methylglyoxal; Propane-1,2-diol; (S)-Methylmalonyl-CoA; Propynoate; Lactoyl-CoA; Propenoyl-CoA; 3-Hydroxypropanoate; (R)-Methylmalonyl-CoA; Methylmalonate; 2-Methylcitrate; beta-Alanyl-CoA; Propanoyl phosphate; (Z)-But-2-ene-1,2,3-tricarboxylate; (2S,3R)-3-Hydroxybutane-1,2,3-tricarboxylate; Hydroxyacetone; 3-Hydroxypropionyl-CoA; Propane-1-ol; Propionyladenylate; 2-Hydroxybutanoic acid; 3-Oxopropionyl-CoA; (S)-Methylmalonate semialdehyde; Enzyme N6-(lipoyl)lysine; Enzyme N6-(dihydrolipoyl)lysine; 2-(alpha-Hydroxypropyl)thiamine diphosphate; Enzyme N6-(S-propyldihydrolipoyl)lysine; 2-Methyl-trans-aconitate

The pathway described above: Propanoate metabolism - Helicobacter pylori PeCan18
KEGG pathway hca00640
Class: Metabolism > Carbohydrate metabolism

Related pathways:
  Glycolysis / Gluconeogenesis; Citrate cycle (TCA cycle); Glycine, serine and threonine metabolism; Cysteine and methionine metabolism; Valine, leucine and isoleucine degradation; beta-Alanine metabolism; Pyruvate metabolism; Pantothenate and CoA biosynthesis
